A KEGG organism pathway
Organism: Ralstonia pickettii 12D (Prokaryotes > Bacteria > Betaproteobacteria > Ralstonia)
Genes are placed on KEGG's reference pathway by orthology. The organism may not use every step.

[Reactions]
* L-Aspartate => 4-Phospho-L-aspartate. ATP + L-Aspartate <=> ADP + 4-Phospho-L-aspartate (R00480, EC 2.7.2.4). Catalysed by aspartate kinase: Rpic12D_1106.
* Sulfate => Adenylyl sulfate. ATP + Sulfate <=> Diphosphate + Adenylyl sulfate (R00529, EC 2.7.7.4). Catalysed by sulfate adenylyltransferase subunit 1: Rpic12D_2225; sulfate adenylyltransferase subunit 2: Rpic12D_2226.
* Pyruvate + L-Aspartate 4-semialdehyde => (2S,4S)-4-Hydroxy-2,3,4,5-tetrahydrodipicolinate. L-Aspartate 4-semialdehyde + Pyruvate <=> (2S,4S)-4-Hydroxy-2,3,4,5-tetrahydrodipicolinate + H2O (R10147, EC 4.3.3.7). Catalysed by 4-hydroxy-tetrahydrodipicolinate synthase: Rpic12D_0557, Rpic12D_1083, Rpic12D_2365.
* (2S,4S)-4-Hydroxy-2,3,4,5-tetrahydrodipicolinate => 2,3,4,5-Tetrahydrodipicolinate. 2,3,4,5-Tetrahydrodipicolinate + NAD+ + H2O <=> (2S,4S)-4-Hydroxy-2,3,4,5-tetrahydrodipicolinate + NADH + H+ (R04198, EC 1.17.1.8). Catalysed by 4-hydroxy-tetrahydrodipicolinate reductase: Rpic12D_2574.
* (2S,4S)-4-Hydroxy-2,3,4,5-tetrahydrodipicolinate => 2,3,4,5-Tetrahydrodipicolinate. 2,3,4,5-Tetrahydrodipicolinate + NADP+ + H2O <=> (2S,4S)-4-Hydroxy-2,3,4,5-tetrahydrodipicolinate + NADPH + H+ (R04199, EC 1.17.1.8). Catalysed by 4-hydroxy-tetrahydrodipicolinate reductase: Rpic12D_2574.

[Other genes on the map]
* Rpic12D_1817: aspartate-semialdehyde dehydrogenase [K00133; EC 1.2.1.11]

This pathway is Monobactam biosynthesis - Ralstonia pickettii 12D.
KEGG pathway rpf00261
Class: Metabolism > Biosynthesis of other secondary metabolites
